biotin biosynthesis I in an organism or community that the file does not name
Subsystem of gapfilled_cpd03422_c0 (C-CoMP-STC/GEM-mit1002), a genome-scale metabolic model of an organism or community that the file does not name. It holds 10 reactions and 7 genes.
The model file names no subsystems; reactions are grouped by the subsystem or pathway that their identifiers have in BiGG, VMH, KEGG or MetaCyc, so a group may be only a fragment of its pathway.

reaction | equation | compartment | EC | gene rule | PMID
rxn41452_c0 | S-Adenosyl-L-methionine + Malonyl-acyl-carrierprotein- ⇌ S-Adenosyl-homocysteine + Malonyl-acp-methyl-ester | cytosol | 2.1.1.197 | 1337 | -
3-oxo-glutaryl-[acp] methyl ester synthase | Malonyl-acyl-carrierprotein- + Malonyl-acp-methyl-ester ⇌ CO2 + ACP + 3-Ketoglutaryl-ACP-methyl-ester | cytosol | - | 2453 or 1666 | -
3-oxo-glutaryl-[acp] methyl ester reductase | NADPH + H+ + 3-Ketoglutaryl-ACP-methyl-ester ⇌ NADP + 3-Hydroxyglutaryl-ACP-methyl-ester | cytosol | 1.1.1.100 | 1664 | -
RXN-11477 | 3-Hydroxyglutaryl-ACP-methyl-ester → H2O + Enoylglutaryl-ACP-methyl-esters | cytosol | 4.2.1.59 | 988 | -
RXN-11478 | NADPH + H+ + Enoylglutaryl-ACP-methyl-esters ⇌ NADP + Glutaryl-ACP-methyl-esters | cytosol | 1.3.1.10 | 3377 | -
RXN-11479 | Malonyl-acyl-carrierprotein- + Glutaryl-ACP-methyl-esters → CO2 + ACP + 3-Ketopimeloyl-ACP-methyl-esters | cytosol | 2.3.1.41 | 2453 | -
3-oxo-pimeloyl-[acp] methyl ester reductase | NADPH + H+ + 3-Ketopimeloyl-ACP-methyl-esters ⇌ NADP + 3-hydroxypimeloyl-ACP-methyl-esters | cytosol | 1.1.1.100 | 1664 | -
RXN-11481 | 3-hydroxypimeloyl-ACP-methyl-esters → H2O + Enoylpimeloyl-ACP-methyl-esters | cytosol | 4.2.1.59 | 988 | -
RXN-11482 | NADPH + H+ + Enoylpimeloyl-ACP-methyl-esters ⇌ NADP + O-[S-(6-methoxycarbonylhexanoyl)pantetheine-4'-phosphoryl]-L-serine(1-) residue | cytosol | 1.3.1.10 | 3377 | -
biotin synthase | 2 S-Adenosyl-L-methionine + L-Cysteine + Dethiobiotin → L-Alanine + 2 L-Methionine + BIOT + 2 5'-Deoxyadenosine | cytosol | 2.8.1.6 | 1335 | -

Genes: 1664, 3377, 988, 2453, 1666, 1337, 1335